BiGGr 316435_10: Pentose Phosphate Pathway
Organism: Escherichia coli Nissle 1917 (genome 316435.10)
12 reactions and 14 genes.
The model file names no subsystems; reactions are grouped by the subsystem or pathway that their identifiers have in BiGG, VMH, KEGG or MetaCyc, so a group may be only a fragment of its pathway.

1. glucose 6-phosphate dehydrogenase (G6PDH2r), EC 1.1.1.363, 1.1.1.49
   D-glucopyranose 6-phosphate(2-) + NADP(3-) ⇌ 6-O-phosphonato-D-glucono-1,5-lactone(2-) + hydron + NADPH(4-)  (cytosol)
   Genes: OOFGMAPI_01967

2. 6-phosphogluconolactonase (PGL), EC 3.1.1.31
   6-O-phosphonato-D-glucono-1,5-lactone(2-) + H2O → 6-phosphonatooxy-D-gluconate + hydron  (cytosol)
   Genes: OOFGMAPI_00780

3. 6-phosphogluconate dehydratase (EDD), EC 4.2.1.12
   6-phosphonatooxy-D-gluconate → 2-dehydro-3-deoxy-6-phosphonato-D-gluconate(3-) + H2O  (cytosol)
   Genes: OOFGMAPI_01966

4. 2-dehydro-3-deoxy-phosphogluconate aldolase (EDA), EC 4.1.2.14, 4.1.2.55
   2-dehydro-3-deoxy-6-phosphonato-D-gluconate(3-) → glyceraldehyde 3-phosphate(2-) + pyruvate  (cytosol)
   Genes: OOFGMAPI_01965

5. transaldolase (TALA), EC 2.2.1.2
   glyceraldehyde 3-phosphate(2-) + sedoheptulose 7-phosphate(2-) ⇌ D-erythrose 4-phosphate(2-) + beta-D-fructofuranose 6-phosphate(2-)  (cytosol)
   Genes: OOFGMAPI_00007 or OOFGMAPI_02695

6. Sedoheptulose 1,7-bisphosphate D-glyceraldehyde-3-phosphate-lyase (FBA3), EC 4.1.2, 4.1.2.13
   sedoheptulose 1,7-bisphosphate(4-) ⇌ glycerone phosphate(2-) + D-erythrose 4-phosphate(2-)  (cytosol)
   Genes: OOFGMAPI_03130

7. transketolase (TKT2), EC 2.2.1.1
   D-erythrose 4-phosphate(2-) + D-xylulose 5-phosphate(2-) ⇌ beta-D-fructofuranose 6-phosphate(2-) + glyceraldehyde 3-phosphate(2-)  (cytosol)
   Genes: OOFGMAPI_03145 or OOFGMAPI_02696

8. transketolase (TKT1), EC 2.2.1.1
   D-ribofuranose 5-phosphate(2-) + D-xylulose 5-phosphate(2-) ⇌ glyceraldehyde 3-phosphate(2-) + sedoheptulose 7-phosphate(2-)  (cytosol)
   Genes: OOFGMAPI_03145 or OOFGMAPI_02696

9. phosphofructokinase (s7p) (PFK_3), EC 2.7.1, 2.7.1.11
   ATP(4-) + sedoheptulose 7-phosphate(2-) → ADP(3-) + hydron + sedoheptulose 1,7-bisphosphate(4-)  (cytosol)
   Genes: OOFGMAPI_04339

10. phosphogluconate dehydrogenase (GND), EC 1.1.1.351, 1.1.1.44
   6-phosphonatooxy-D-gluconate + NADP(3-) → CO2 + NADPH(4-) + D-ribulose 5-phosphate(2-)  (cytosol)
   Genes: OOFGMAPI_02289

11. ribulose 5-phosphate 3-epimerase (RPE), EC 5.1.3.1
   D-ribulose 5-phosphate(2-) ⇌ D-xylulose 5-phosphate(2-)  (cytosol)
   Genes: OOFGMAPI_03721

12. ribose-5-phosphate isomerase (RPI), EC 5.3.1.6
   D-ribofuranose 5-phosphate(2-) ⇌ D-ribulose 5-phosphate(2-)  (cytosol)
   Genes: OOFGMAPI_03122 or OOFGMAPI_04562